One subsystem of ecModel (SysBioChalmers/EnzymeConstrained_humanModels), a genome-scale metabolic model of Homo sapiens: 74 reactions and 98 genes.
The model file names no subsystems; reactions are grouped by the subsystem or pathway that their identifiers have in BiGG, VMH, KEGG or MetaCyc, so a group may be only a fragment of its pathway.

- inositol-1-phosphate [cytosol] + 0.000925926 prot_Q9NPH2 [extracellular] → glucose-6-phosphate [cytosol]. (No1), encoded by ISYNA1.
- glucose-6-phosphate [cytosol] + 0.000925926 prot_Q9NPH2 [extracellular] → 1D-myo-inositol-3-phosphate [cytosol]. (No1), encoded by ISYNA1.
- 1D-myo-inositol-3-phosphate + H2O → pmet_HMR_6571 in the cytosol. (arm), encoded by BPNT2 or IMPA1 or IMPA2.
- inositol [cytosol] + O2 [cytosol] + 3.84734e-05 prot_Q9UGB7 [extracellular] → glucuronate [cytosol] + H2O [cytosol]. (No1), encoded by MIOX.
- H2O + inositol-1-phosphate → pmet_HMR_6540 in the cytosol. (arm), encoded by BPNT2 or IMPA1 or IMPA2.
- 1-phosphatidyl-1D-myo-inositol-3,4-bisphosphate + H2O → pmet_HMR_6549 in the cytosol. (arm), encoded by INPP4A or INPP4B.
- 1-phosphatidyl-1D-myo-inositol-3,4-bisphosphate [cytosol] + H2O [cytosol] + 1.07666e-06 prot_P60484 [extracellular] → 1-phosphatidyl-1D-myo-inositol-4-phosphate [cytosol] + Pi [cytosol]. (No1), encoded by PTEN.
- 1-phosphatidyl-1D-myo-inositol-4-phosphate + H2O → pmet_HMR_6547 in the cytosol. (arm), encoded by MTMR7 or PHPT1 or MTMR1 or MTMR2 or TNS2 or NT5DC3 or FIG4 or NT5C or SGPP1 or CTDSPL2 or PTPRQ or MTMR6 or DUSP11 or PTPDC1 or PLPP7 or SGPP2 or MTMR14 or INPPL1 or PMPCA or INPP5F or NT5M or PLPP6 or SACM1L or MDP1.
- 1-phosphatidyl-1D-myo-inositol-4-phosphate + ATP → pmet_HMR_6548 in the cytosol. (arm), encoded by PIK3C2A or PIK3C2B or PIK3R5.
- 1-phosphatidyl-1D-myo-inositol-4-phosphate + ATP → pmet_HMR_6551 in the cytosol. (arm), encoded by PIP5K1B or PIP5K1A or PIP5KL1 or PIP5K1C.
- 1-phosphatidyl-1D-myo-inositol-4-phosphate + H2O → pmet_HMR_8822 in the cytosol. (arm), encoded by PLCB4 or PLCH1 or PLCD4 or PLCL1 or PLCG1 or PLCB2 or PLCE1 or PLCH2 or PLCB3 or PLCL2 or PLCD3 or ENSG00000182621 or PLCD1 or ENSG00000197943.
- 1-phosphatidyl-1D-myo-inositol-5-phosphate + ATP → pmet_HMR_6554 in the cytosol. (arm), encoded by PIP4K2A or PIP4K2C.
- H2O [cytosol] + phosphatidylinositol-3,4,5-trisphosphate [cytosol] + 1.07666e-06 prot_P60484 [extracellular] → phosphatidylinositol-4,5-bisphosphate [cytosol] + Pi [cytosol]. (No1), encoded by PTEN.
- H2O + phosphatidylinositol-4,5-bisphosphate → pmet_HMR_6552 in the cytosol. (arm), encoded by SYNJ2 or OCRL or INPP5E or SYNJ1 or INPP5B.
- H2O + phosphatidylinositol-4,5-bisphosphate → pmet_HMR_6553 in the cytosol. (arm), encoded by PIP4P2 or PIP4P1.
- ATP + phosphatidylinositol-4,5-bisphosphate → pmet_HMR_6555 in the cytosol. (arm), encoded by PIK3CB or PIK3R2 or PIK3CG or PIK3R3 or PIK3CA or HCST or PIK3R5 or PIK3R1 or PIK3CD.
- H2O + phosphatidylinositol-4,5-bisphosphate → pmet_HMR_6559 in the cytosol. (arm), encoded by PLCB4 or PLCH1 or PLCD4 or PLCL1 or PLCG1 or PLCB2 or PLCE1 or PLCH2 or PLCB3 or PLCL2 or PLCD3 or ENSG00000182621 or PLCD1 or ENSG00000197943.
- H2O + phosphatidylinositol-3,4,5-trisphosphate → pmet_HMR_6557 in the cytosol. (arm), encoded by MTMR7 or PHPT1 or MTMR1 or MTMR2 or TNS2 or NT5DC3 or FIG4 or NT5C or SGPP1 or CTDSPL2 or PTPRQ or MTMR6 or DUSP11 or PTPDC1 or PLPP7 or SGPP2 or MTMR14 or INPPL1 or PMPCA or INPP5F or NT5M or PLPP6 or SACM1L or MDP1.
- H2O [cytosol] + phosphatidylinositol-3,4,5-trisphosphate [cytosol] + 1.07666e-06 prot_P60484 [extracellular] → phosphatidylinositol-3,5-bisphosphate [cytosol] + Pi [cytosol]. (No1), encoded by PTEN.
- H2O + phosphatidylinositol-3,5-bisphosphate → pmet_HMR_6591 in the cytosol. (arm), encoded by MTMR7 or PHPT1 or MTMR1 or MTMR2 or TNS2 or NT5DC3 or FIG4 or NT5C or SGPP1 or CTDSPL2 or PTPRQ or MTMR6 or DUSP11 or PTPDC1 or PLPP7 or SGPP2 or MTMR14 or INPPL1 or PMPCA or INPP5F or NT5M or PLPP6 or SACM1L or MDP1.
- ATP + phosphatidylinositol-3,5-bisphosphate → pmet_HMR_6595 in the cytosol. (arm), encoded by PIP5K1B or PIP5K1A or PIP5KL1 or PIP5K1C.
- 1D-myo-inositol-1,4-bisphosphate [cytosol] + H2O [cytosol] + 3.05474e-05 prot_P49441 [extracellular] → 1D-myo-inositol-4-phosphate [cytosol] + Pi [cytosol]. (No1), encoded by INPP1.
- 1D-myo-inositol-4-phosphate + H2O → pmet_HMR_6562 in the cytosol. (arm), encoded by BPNT2 or IMPA1 or IMPA2.
- 1D-myo-inositol-1,3,4-trisphosphate [cytosol] + ATP [cytosol] + 7.78089e-07 prot_Q13572 [extracellular] → 1D-myo-inositol-1,3,4,5-tetrakisphosphate [cytosol] + ADP [cytosol]. (No1), encoded by ITPK1.
- 1D-myo-inositol-1,3,4,5-tetrakisphosphate [cytosol] + H2O [cytosol] + 0.026455 prot_Q9UNW1 [extracellular] → D-myo-inositol-1,4,5-trisphosphate [cytosol] + Pi [cytosol]. (No1), encoded by MINPP1.
- D-myo-inositol-1,4,5-trisphosphate + H2O → pmet_HMR_6560 in the cytosol. (arm), encoded by INPP5A or INPP5K or INPP5J.
- ATP + D-myo-inositol-1,4,5-trisphosphate → pmet_HMR_6563 in the cytosol. (arm), encoded by ITPKC or ITPKA or ITPKB.
- ATP [cytosol] + D-myo-inositol-1,4,5-trisphosphate [cytosol] + 0.000141186 prot_Q8NFU5 [extracellular] → 1D-myo-inositol-1,4,5,6-tetrakisphosphate [cytosol] + ADP [cytosol]. (No1), encoded by IPMK.
- 1D-myo-inositol-1,4,5,6-tetrakisphosphate [cytosol] + ATP [cytosol] + 0.000141186 prot_Q8NFU5 [extracellular] → 1D-myo-inositol-1,3,4,5,6-pentakisphosphate [cytosol] + ADP [cytosol]. (No1), encoded by IPMK.
- 1D-myo-inositol-1,3,4,5,6-pentakisphosphate [cytosol] + ADP [cytosol] + 1.38889e-05 prot_Q13572 [extracellular] → 1D-myo-inositol-3,4,5,6-tetrakisphosphate [cytosol] + ATP [cytosol]. (No1), encoded by ITPK1.
- 1D-myo-inositol-3,4,5,6-tetrakisphosphate [cytosol] + ATP [cytosol] + 1.38889e-05 prot_Q13572 [extracellular] → 1D-myo-inositol-1,3,4,5,6-pentakisphosphate [cytosol] + ADP [cytosol]. (reversible) (No1), encoded by ITPK1.
- 1D-myo-inositol-1,3,4,5,6-pentakisphosphate [cytosol] + ATP [cytosol] + 0.000378444 prot_Q9H8X2 [extracellular] → ADP [cytosol] + myo-inositol-hexakisphosphate [cytosol]. (No1), encoded by IPPK.
- ATP + myo-inositol-hexakisphosphate → pmet_HMR_7652 in the cytosol. (arm), encoded by IP6K2 or PPIP5K2 or IP6K3 or PPIP5K1 or IP6K1.
- 1D-myo-inositol-1,3,4,5-tetrakisphosphate + H2O → pmet_HMR_6565 in the cytosol. (arm), encoded by INPP5A or INPP5K or INPP5D or INPP5J.
- 1D-myo-inositol-1,3,4-trisphosphate [cytosol] + ATP [cytosol] + 7.78089e-07 prot_Q13572 [extracellular] → 1D-myo-inositol-1,3,4,6-tetrakisphosphate [cytosol] + ADP [cytosol]. (No1), encoded by ITPK1.
- 1D-myo-inositol-1,3,4,6-tetrakisphosphate [cytosol] + ATP [cytosol] + 0.000141186 prot_Q8NFU5 [extracellular] → 1D-myo-inositol-1,3,4,5,6-pentakisphosphate [cytosol] + ADP [cytosol]. (No1), encoded by IPMK.
- 1D-myo-inositol-1,3,4-trisphosphate [cytosol] + H2O [cytosol] + 3.05474e-05 prot_P49441 [extracellular] → 1D-myo-inositol-3,4-bisphosphate [cytosol] + Pi [cytosol]. (No1), encoded by INPP1.
- 1D-myo-inositol-3,4-bisphosphate + H2O → pmet_HMR_6570 in the cytosol. (arm), encoded by INPP4A or INPP4B.
- 1-phosphatidyl-1D-myo-inositol-5-phosphate [cytosol] + H2O [cytosol] + 1.07666e-06 prot_P60484 [extracellular] → PI pool [cytosol] + Pi [cytosol]. (No1), encoded by PTEN.
- H2O + PI pool → pmet_HMR_0663 in the cytosol. (arm), encoded by PLCB4 or PLCH1 or PLCD4 or PLCL1 or PLCG1 or PLCB2 or PLCE1 or PLCH2 or PLCB3 or PLCL2 or PLCD3 or ENSG00000182621 or PLCD1 or ENSG00000197943.
- ATP [cytosol] + PI pool [cytosol] + 0.0150348 prot_Q8NEB9 [extracellular] → 1-phosphatidyl-1D-myo-inositol-3-phosphate [cytosol] + ADP [cytosol]. (No1), encoded by PIK3C3.
- 1-phosphatidyl-1D-myo-inositol-3-phosphate + H2O → pmet_HMR_6543 in the cytosol. (arm), encoded by MTMR12 or MTM1.
- 1-phosphatidyl-1D-myo-inositol-3-phosphate [cytosol] + ATP [cytosol] + 7.78089e-07 prot_Q9Y2I7 [extracellular] → 1-phosphatidyl-myo-inositol-3,5-bisphosphate [cytosol] + ADP [cytosol]. (No1), encoded by PIKFYVE.
- 1-phosphatidyl-myo-inositol-3,5-bisphosphate + H2O → pmet_HMR_6545 in the cytosol. (arm), encoded by MTMR7 or PHPT1 or MTMR1 or MTMR2 or TNS2 or NT5DC3 or FIG4 or NT5C or SGPP1 or CTDSPL2 or PTPRQ or MTMR6 or DUSP11 or PTPDC1 or PLPP7 or SGPP2 or MTMR14 or INPPL1 or PMPCA or INPP5F or NT5M or PLPP6 or SACM1L or MDP1.
- 1-phosphatidyl-1D-myo-inositol-3-phosphate + ATP → pmet_HMR_8813 in the cytosol. (arm), encoded by PIP5K1B or PIP5K1A or PIP5KL1 or PIP5K1C.
- 1-phosphatidyl-1D-myo-inositol-3-phosphate + ATP → pmet_HMR_8815 in the cytosol. (arm), encoded by PIP5K1B or PIP5K1A or PIP5KL1 or PIP5K1C.
- ATP + PI pool → pmet_HMR_6546 in the cytosol. (arm), encoded by PI4K2B or PI4KB or PI4K2A or PI4KA.
- ATP + PI pool → pmet_HMR_6579 in the cytosol. (arm), encoded by PIP5K1B or PIP5K1A or PIP5KL1 or PIP5K1C.
- H2O + PI pool → pmet_HMR_8832 in the cytosol. (arm), encoded by PLCB4 or PLCH1 or PLCD4 or PLCL1 or PLCG1 or PLCB2 or PLCE1 or PLCH2 or PLCB3 or PLCL2 or PLCD3 or ENSG00000182621 or PLCD1 or ENSG00000197943.
- 1-phosphatidyl-1D-myo-inositol-5-phosphate [Golgi apparatus] + H2O [Golgi apparatus] + 1.07666e-06 prot_P60484 [extracellular] → PI pool [Golgi apparatus] + Pi [Golgi apparatus]. (No1), encoded by PTEN.
- ATP + PI pool → pmet_HMR_6580 in the Golgi apparatus. (arm), encoded by PIP5K1B or PIP5K1A or PIP5KL1 or PIP5K1C.
- 1-phosphatidyl-1D-myo-inositol-5-phosphate [endoplasmic reticulum] + H2O [endoplasmic reticulum] + 1.07666e-06 prot_P60484 [extracellular] → PI pool [endoplasmic reticulum] + Pi [endoplasmic reticulum]. (No1), encoded by PTEN.
- ATP + PI pool → pmet_HMR_6581 in the endoplasmic reticulum. (arm), encoded by PIP5K1B or PIP5K1A or PIP5KL1 or PIP5K1C.
- 1-phosphatidyl-1D-myo-inositol-5-phosphate [cytosol] + ATP [cytosol] + 0.0150348 prot_Q8NEB9 [extracellular] → 1-phosphatidyl-myo-inositol-3,5-bisphosphate [cytosol] + ADP [cytosol]. (No1), encoded by PIK3C3.
- 1-phosphatidyl-1D-myo-inositol-3,4-bisphosphate + ATP → pmet_HMR_6592 in the cytosol. (arm), encoded by PIP5K1B or PIP5K1A or PIP5KL1 or PIP5K1C.
- 5-pp-inspP5 + H2O → pmet_HMR_7654 in the nucleus. (arm), encoded by IP6K2 or PPIP5K2 or IP6K3 or PPIP5K1 or IP6K1.
- 5-pp-inspP5 + H2O → pmet_HMR_7655 in the cytosol. (arm), encoded by NUDT10 or NUDT4 or NUDT11.
- 5-pp-inspP5 + ATP → pmet_HMR_7656 in the cytosol. (arm), encoded by PPIP5K2 or PPIP5K1.
- 1D-myo-inositol-1,3,4,6-tetrakisphosphate [nucleus] + ATP [nucleus] + 0.000141186 prot_Q8NFU5 [extracellular] → 1D-myo-inositol-1,3,4,5,6-pentakisphosphate [nucleus] + ADP [nucleus]. (No1), encoded by IPMK.
- 1-phosphatidyl-1D-myo-inositol-5-phosphate [cytosol] + ATP [cytosol] + 0.0150348 prot_Q8NEB9 [extracellular] → ADP [cytosol] + phosphatidylinositol-3,5-bisphosphate [cytosol]. (No1), encoded by PIK3C3.
- H2O [nucleus] + PI pool [nucleus] + 3.20513e-07 prot_Q9NQ66 [extracellular] → 1,2-diacylglycerol-LD-TAG pool [nucleus] + inositol-1-phosphate [nucleus]. (No1), encoded by ENSG00000182621.
- 1D-myo-inositol-bisdiphosphate-tetrakisphosphate + 2 H2O → pmet_HMR_8835 in the cytosol. (arm), encoded by IP6K2 or PPIP5K2 or IP6K3 or PPIP5K1 or IP6K1.
- 1D-myo-inositol-bisdiphosphate-tetrakisphosphate + 2 H2O → pmet_HMR_8836 in the nucleus. (arm), encoded by IP6K2 or PPIP5K2 or IP6K3 or PPIP5K1 or IP6K1.
- 1D-myo-inositol-bisdiphosphate-tetrakisphosphate + H2O → pmet_PMI1346PH in the cytosol. Diphosphoinositol-1, 3, 4, 6-Tetrakisphosphate Diphosphohydrolase (arm), encoded by IP6K3 or IP6K1.
- 1D-myo-inositol-bisdiphosphate-tetrakisphosphate + H2O → pmet_PMI1346PHn in the nucleus. Diphosphoinositol-1, 3, 4, 6-Tetrakisphosphate Diphosphohydrolase, Nucleus (arm), encoded by IP6K2 or IP6K3 or IP6K1.
- ATP + phosphatidylinositol-4,5-bisphosphate → ADP + phosphatidylinositol-3,4,5-trisphosphate in the nucleus. HMR_8816, encoded by PIP5K1B or PIP5K1A or PIP5KL1 or PIP5K1C.
- H2O [nucleus] + phosphatidylinositol-3,4,5-trisphosphate [nucleus] + 1.07666e-06 prot_P60484 [extracellular] → phosphatidylinositol-4,5-bisphosphate [nucleus] + Pi [nucleus]. (No1), encoded by PTEN.
- H2O + phosphatidylinositol-4,5-bisphosphate → 1-phosphatidyl-1D-myo-inositol-4-phosphate + Pi in the nucleus. HMR_8817, no gene assigned.
- 1-phosphatidyl-1D-myo-inositol-4-phosphate [nucleus] + H2O [nucleus] + 3.20513e-07 prot_Q9NQ66 [extracellular] → 1,2-diacylglycerol-LD-TAG pool [nucleus] + 1D-myo-inositol-1,4-bisphosphate [nucleus]. (No1), encoded by ENSG00000182621.
- H2O [nucleus] + phosphatidylinositol-4,5-bisphosphate [nucleus] + 3.20513e-07 prot_Q9NQ66 [extracellular] → 1,2-diacylglycerol-LD-TAG pool [nucleus] + D-myo-inositol-1,4,5-trisphosphate [nucleus]. (No1), encoded by ENSG00000182621.
- ATP [nucleus] + D-myo-inositol-1,4,5-trisphosphate [nucleus] + 0.000141186 prot_Q8NFU5 [extracellular] → 1D-myo-inositol-1,4,5,6-tetrakisphosphate [nucleus] + ADP [nucleus]. (No1), encoded by IPMK.
- 1D-myo-inositol-1,4,5,6-tetrakisphosphate [nucleus] + ATP [nucleus] + 0.000141186 prot_Q8NFU5 [extracellular] → 1D-myo-inositol-1,3,4,5,6-pentakisphosphate [nucleus] + ADP [nucleus]. (No1), encoded by IPMK.
- ATP [nucleus] + D-myo-inositol-1,4,5-trisphosphate [nucleus] + 0.000141186 prot_Q8NFU5 [extracellular] → 1D-myo-inositol-1,3,4,5-tetrakisphosphate [nucleus] + ADP [nucleus]. (No1), encoded by IPMK.
- 1D-myo-inositol-1,3,4,5-tetrakisphosphate [nucleus] + ATP [nucleus] + 0.000141186 prot_Q8NFU5 [extracellular] → 1D-myo-inositol-1,3,4,5,6-pentakisphosphate [nucleus] + ADP [nucleus]. (No1), encoded by IPMK.

Genes: PIP5K1B, PIP5K1A, PIP5KL1, PIP5K1C, PLCB4, PLCH1, PLCD4, PLCL1, PLCG1, PLCB2, PLCE1, PLCH2, PLCB3, PLCL2, PLCD3, ENSG00000182621, PLCD1, ENSG00000197943, ISYNA1, MIOX, BPNT2, IMPA1, IMPA2, PIK3C3, MTMR12, MTM1, PIKFYVE, MTMR7, PHPT1, MTMR1, MTMR2, TNS2, NT5DC3, FIG4, NT5C, SGPP1, CTDSPL2, PTPRQ, MTMR6, DUSP11, PTPDC1, PLPP7, SGPP2, MTMR14, INPPL1, PMPCA, INPP5F, NT5M, PLPP6, SACM1L, MDP1, PI4K2B, PI4KB, PI4K2A, PI4KA, PIK3C2A, PIK3C2B, PIK3R5, INPP4A, INPP4B, PTEN, SYNJ2, OCRL, INPP5E, SYNJ1, INPP5B, PIP4P2, PIP4P1, PIP4K2A, PIP4K2C, PIK3CB, PIK3R2, PIK3CG, PIK3R3, PIK3CA, HCST, PIK3R1, PIK3CD, INPP5A, INPP5K, INPP5J, INPP1, ITPKC, ITPKA, ITPKB, MINPP1, INPP5D, ITPK1, IPMK, IPPK, IP6K2, PPIP5K2, IP6K3, PPIP5K1, IP6K1, NUDT10, NUDT4, NUDT11

Subsystem: Inositol phosphate metabolism